AGORA2 Streptococcus pneumoniae SP18 BS74: Tyrosine metabolism
Organism: Streptococcus pneumoniae SP18 BS74
3 reactions and 5 genes.

reaction | equation | compartment | EC | gene rule | PMID
prephenate dehydrogenase | NAD+ + Prephenate -> 3-(4-hydroxyphenyl)pyruvate + CO2 + NADH | cytosol | 1.3.1.12 | 406561.5.1668_15.peg | -
Tyrosine Transaminase | 2-Oxoglutarate + L-tyrosine <-> 3-(4-hydroxyphenyl)pyruvate + L-glutamate | cytosol | 2.6.1.1, 2.6.1.5, 2.6.1.57, 2.6.1.9 | 406561.5.1150_18.peg or 406561.5.1824_21.peg or 406561.5.1825_21.peg | -
PrephenateNADP+ oxidoreductase(decarboxylating) | NADP+ + Prephenate -> 3-(4-hydroxyphenyl)pyruvate + CO2 + NADPH | cytosol | 1.3.1.13 | CGSSP18BS74_RS20550 | -